m9-EX_sbt__D_e:10.0-EX_arg__L_e:10.0Context_Model (extrevaro/e-merlin): Lipopolysaccharide Biosynthesis / Recycling
Organism: Escherichia coli str. K-12 substr. MG1655
43 reactions and 42 genes.
The model file names no subsystems; reactions are grouped by the subsystem or pathway that their identifiers have in BiGG, VMH, KEGG or MetaCyc, so a group may be only a fragment of its pathway.

- D-Arabinose 5-phosphate + H2O + Phosphoenolpyruvate => Phosphate + 3-Deoxy-D-manno-octulosonate 8-phosphate in the cytosol. 3-deoxy -D-manno-octulosonic -acid 8-phosphate synthase (EC 2.5.1.55), encoded by kdsA [b1215].
- H2O + 3-Deoxy-D-manno-octulosonate 8-phosphate => Phosphate + 3-Deoxy-D-manno-2-octulosonate in the cytosol. 3-deoxy-manno-octulosonate-8-phosphatase (EC 3.1.3.45), encoded by kdsC [b3198].
- CTP C9H12N3O14P3 + 3-Deoxy-D-manno-2-octulosonate => CMP-3-deoxy-D-manno-octulosonate + Diphosphate in the cytosol. 3-deoxy-manno-octulosonate cytidylyltransferase (EC 2.7.7.38), encoded by kdsB [b0918].
- CMP-3-deoxy-D-manno-octulosonate + 2,3,2'3'-Tetrakis(beta-hydroxymyristoyl)-D-glucosaminyl-1,6-beta-D-glucosamine 1,4'-bisphosphate => CMP C9H12N3O8P + H+ + KDO-lipid IV(A) in the cytosol. 3-deoxy-D-manno-octulosonic acid transferase (EC 2.4.99.12), encoded by waaA [b3633].
- CMP-3-deoxy-D-manno-octulosonate + KDO-lipid IV(A) => CMP C9H12N3O8P + H+ + KDO(2)-lipid IV(A) in the cytosol. 3-deoxy-D-manno-octulosonic acid transferase (EC 2.4.99.13), encoded by waaA [b3633].
- Dodecanoyl-ACP (n-C12:0ACP) + KDO(2)-lipid IV(A) => Acyl carrier protein + KDO(2)-lipid IV(A) with laurate in the cytosol. Endotoxin Synthesis (lauroyl transferase) (EC 2.3.1.241), encoded by lpxL [b1054].
- (R)-3-Hydroxytetradecanoyl-[acyl-carrier protein] + UDP-N-acetyl-D-glucosamine <=> Acyl carrier protein + UDP-3-O-(3-hydroxytetradecanoyl)-N-acetylglucosamine in the cytosol. UDP-N-acetylglucosamine acyltransferase (EC 2.3.1.129), encoded by lpxA [b0181] and acpP [b1094].
- H2O + UDP-3-O-(3-hydroxytetradecanoyl)-N-acetylglucosamine => Acetate + UDP-3-O-(3-hydroxytetradecanoyl)-D-glucosamine in the cytosol. UDP-3-O-acetylglucosamine deacetylase (EC 3.5.1.108), encoded by lpxC [b0096].
- (R)-3-Hydroxytetradecanoyl-[acyl-carrier protein] + UDP-3-O-(3-hydroxytetradecanoyl)-D-glucosamine => Acyl carrier protein + H+ + UDP-2,3-bis(3-hydroxytetradecanoyl)glucosamine in the cytosol. UDP-3-O-(3-hydroxymyristoyl)glucosamine acyltransferase (EC 2.3.1.191), encoded by lpxD [b0179].
- 2,3-Bis(3-hydroxytetradecanoyl)-beta-D-glucosaminyl 1-phosphate + UDP-2,3-bis(3-hydroxytetradecanoyl)glucosamine => Lipid A Disaccharide + H+ + UDP C9H11N2O12P2 in the cytosol. Lipid A disaccaride synthase (EC 2.4.1.182), encoded by lpxB [b0182].
- ATP C10H12N5O13P3 + Lipid A Disaccharide => ADP C10H12N5O10P2 + 2,3,2'3'-Tetrakis(beta-hydroxymyristoyl)-D-glucosaminyl-1,6-beta-D-glucosamine 1,4'-bisphosphate + H+ in the cytosol. Tetraacyldisaccharide 4'kinase (EC 2.7.1.130), encoded by lpxK [b0915].
- H2O + UDP-2,3-bis(3-hydroxytetradecanoyl)glucosamine => 2,3-Bis(3-hydroxytetradecanoyl)-beta-D-glucosaminyl 1-phosphate + 2 H+ + UMP C9H11N2O9P in the cytosol. UDP-sugar hydrolase (EC 3.6.1.54), encoded by lpxH [b0524].
- Myristoyl-ACP (n-C14:0ACP) + KDO(2)-lipid IV(A) with laurate => Acyl carrier protein + KDO(2)-lipid (A) in the cytosol. Endotoxin Synthesis (myristoyl transferase) (EC 2.3.1.243), encoded by lpxM [b1855].
- ADP-L-glycero-D-manno-heptose + KDO(2)-lipid (A) => ADP C10H12N5O10P2 + H+ + Heptosyl-kdo2-lipidA in the cytosol. Heptosyltransferase I (LPS core synthesis) (EC 2.4), encoded by waaC [b3621].
- ADP-L-glycero-D-manno-heptose + Heptosyl-kdo2-lipidA => ADP C10H12N5O10P2 + H+ + Heptosyl-heptosyl-kdo2-lipidA in the cytosol. Heptosyltransferase II (LPS core synthesis) (EC 2), encoded by waaF [b3620].
- ATP C10H12N5O13P3 + Heptosyl-heptosyl-kdo2-lipidA => ADP C10H12N5O10P2 + H+ + Phospho-heptosyl-heptosyl-kdo2-lipidA in the cytosol. LPS heptose kinase I (LPS core synthesis), encoded by waaP [b3630].
- ADP-L-glycero-D-manno-heptose + Phospho-heptosyl-heptosyl-kdo2-lipidA => ADP C10H12N5O10P2 + H+ + Heptosyl-phospho-heptosyl-heptosyl-kdo2-lipidA in the cytosol. Heptosyltransferase III (LPS core synthesis), encoded by waaQ [b3632].
- ATP C10H12N5O13P3 + Heptosyl-phospho-heptosyl-heptosyl-kdo2-lipidA => ADP C10H12N5O10P2 + H+ + Phospho-heptosyl-phospho-heptosyl-heptosyl-kdo2-lipidA in the cytosol. LPS heptose kinase II (LPS core synthesis), encoded by waaY [b3625].
- CMP-3-deoxy-D-manno-octulosonate + Phospho-heptosyl-phospho-heptosyl-heptosyl-kdo2-lipidA => CMP C9H12N3O8P + H+ + Kdo-phospho-heptosyl-phospho-heptosyl-heptosyl-kdo2-lipidA in the cytosol. 3-deoxy-D-manno-octulosonic acid transferase III (LPS core biosynthesis), encoded by waaZ [b3624].
- DTDP-L-rhamnose + Kdo-phospho-heptosyl-phospho-heptosyl-heptosyl-kdo2-lipidA => DTDP C10H13N2O11P2 + H+ + Inner core oligosaccharide lipid A (E coli) in the cytosol. Rhamnosyltransferase I (LPS core biosynthesis), encoded by waaS [b3629].
- Inner core oligosaccharide lipid A (E coli) + UDPglucose => Glucosyl-inner core oligosaccharide lipid A + H+ + UDP C9H11N2O12P2 in the cytosol. Glucosyltransferase I (LPS core synthesis), encoded by waaG [b3631].
- Glucosyl-inner core oligosaccharide lipid A + UDPglucose => Galactosyl-glucosyl-inner core oligosaccharide lipid A + H+ + UDP C9H11N2O12P2 in the cytosol. Galactosyltransferase I (LPS core synthesis), encoded by waaB [b3628].
- Galactosyl-glucosyl-inner core oligosaccharide lipid A + UDPglucose => Glucosyl-galactosyl-glucosyl-inner core oligosaccharide lipid A + H+ + UDP C9H11N2O12P2 in the cytosol. Glucosyltransferase II (LPS core synthesis), encoded by waaO [b3627].
- Glucosyl-galactosyl-glucosyl-inner core oligosaccharide lipid A + UDPglucose => Glucosyl-glucosyl-galactosyl-glucosyl-inner core oligosaccharide lipid A + H+ + UDP C9H11N2O12P2 in the cytosol. Glucosyltransferase III (LPS core synthesis), encoded by waaJ [b3626].
- ADP-L-glycero-D-manno-heptose + Glucosyl-glucosyl-galactosyl-glucosyl-inner core oligosaccharide lipid A => ADP C10H12N5O10P2 + Core oligosaccharide lipid A + H+ in the cytosol. Heptosyltransferase IV (LPS core synthesis) (EC 2.4.1.56), encoded by waaU [b3623].
- ATP C10H12N5O13P3 [cytosol] + Core oligosaccharide lipid A [cytosol] + H2O [cytosol] => ADP C10H12N5O10P2 [cytosol] + H+ [cytosol] + Phosphate [cytosol] + Core oligosaccharide lipid A [periplasm]. Core oligosaccharide lipid A transport via ABC system (periplasm), encoded by msbA [b0914].
- ATP C10H12N5O13P3 [cytosol] + H2O [cytosol] + Core oligosaccharide lipid A [periplasm] => ADP C10H12N5O10P2 [cytosol] + H+ [cytosol] + Phosphate [cytosol] + Core oligosaccharide lipid A [extracellular space]. Core oligosaccharide lipid A transport via ABC system (periplasm to extracellular), encoded by lptC [b3199] and lptA [b3200] and lptB [b3201] and lptF [b4261] and lptG [b4262].
- Core oligosaccharide lipid A + H+ + Hexadecanoate (n-C16:0) => H2O + Hepta-acylated core oligosaccharide lipid A (E. coli) in the extracellular space. Core oligosaccharide lipid A:hexadecanoate transferase (n-C16:0) (extracellular membrane), encoded by pagP [b0622].
- ATP C10H12N5O13P3 [cytosol] + KDO(2)-lipid (A) [cytosol] + H2O [cytosol] => ADP C10H12N5O10P2 [cytosol] + H+ [cytosol] + Phosphate [cytosol] + KDO(2)-lipid (A) [periplasm]. Lipid A transport via ABC system (periplasm), encoded by msbA [b0914].
- KDO(2)-lipid (A) + Phosphatidylethanolamine (dihexadec-9enoyl, n-C16:1) => 1,2-Diacyl-sn-glycerol (dihexadec-9-enoyl, n-C16:1) + Phosphoethanolamine KDO(2)-lipid (A) in the periplasm. Phosphoethanolamine transferase (c-C16:1), encoded by eptB [b3546].
- KDO(2)-lipid (A) + Phosphatidylethanolamine (dioctadec-11-enoyl, n-C18:1) => 1,2-Diacyl-sn-glycerol (dioctadec-11-enoyl, n-C18:1) + Phosphoethanolamine KDO(2)-lipid (A) in the periplasm. Phosphoethanolamine transferase (c-C16:1), encoded by eptB [b3546].
- Cis-hexadec-9-enoyl-[acyl-carrier protein] (n-C16:1) + KDO(2)-lipid IV(A) => Acyl carrier protein + KDO(2)-lipid IV(A) with palmitoleoyl in the cytosol. Endotoxin Synthesis (palmitoleoyl ACP), encoded by lpxP [b2378].
- ATP C10H12N5O13P3 [cytosol] + Cold adapted KDO(2)-lipid (A) [cytosol] + H2O [cytosol] => ADP C10H12N5O10P2 [cytosol] + H+ [cytosol] + Phosphate [cytosol] + Cold adapted KDO(2)-lipid (A) [periplasm]. Lipid (cold) A transport via ABC system (periplasm), encoded by msbA [b0914].
- H+ + Hexadecanoate (n-C16:0) + KDO(2)-lipid (A) => H2O + Hepta-acylated KDO(2)-lipid (A) in the extracellular space. Lipid A:hexadecanoate transferase (n-C16:0) (extracellular membrane), encoded by pagP [b0622].
- Acetyl-CoA + Rhamanosyl-N-acetylglucosamyl-undecaprenyl diphosphate => O-acetyl-rhamanosyl-N-acetylglucosamyl-undecaprenyl diphosphate + Coenzyme A in the cytosol. Rhamanosyl-N-acetylglucosamyl-undecaprenyl diphosphate O-acetyltransferase (LPS O16 antigen biosynthesis), encoded by wbbJ [b2033].
- O-acetyl-rhamanosyl-N-acetylglucosamyl-undecaprenyl diphosphate + UDPglucose => Glucosyl-O-acetyl-rhamanosyl-N-acetylglucosamyl-undecaprenyl diphosphate + H+ + UDP C9H11N2O12P2 in the cytosol. Glucosyltransferase I (LPS O16 antigen biosynthesis), encoded by wbbK [b2032].
- Glucosyl-O-acetyl-rhamanosyl-N-acetylglucosamyl-undecaprenyl diphosphate + UDP-D-galacto-1,4-furanose => Galactofuranosyl-glucosyl-O-acetyl-rhamanosyl-N-acetylglucosamyl-undecaprenyl diphosphate + H+ + UDP C9H11N2O12P2 in the cytosol. Galactofuranosyltransferase (LPS O16 antigen biosynthesis), encoded by wbbI [b2034].
- O16 antigen undecaprenyl diphosphate [cytosol] => O16 antigen undecaprenyl diphosphate [periplasm]. O16 antigen (flippase, cytoplasm to periplasm), encoded by rfbX [b2037].
- Sedoheptulose 7-phosphate => D-Glycero-D-manno-heptose 7-phosphate in the cytosol. Sedoheptulose 7-phosphate isomerase (EC 5.3.1.28), encoded by gmhA [b0222].
- ATP C10H12N5O13P3 + D-Glycero-D-manno-heptose 7-phosphate => ADP C10H12N5O10P2 + D-Glycero-D-manno-heptose 1,7-bisphosphate + H+ in the cytosol. D-glycero-D-manno-heptose 7-phosphate kinase, encoded by hldE [b3052].
- D-Glycero-D-manno-heptose 1,7-bisphosphate + H2O => D-Glycero-D-manno-heptose 1-phosphate + Phosphate in the cytosol. D-glycero-D-manno-heptose 1,7-bisphosphate phosphatase, encoded by gmhB [b0200].
- ATP C10H12N5O13P3 + D-Glycero-D-manno-heptose 1-phosphate + H+ => ADP-D-glycero-D-manno-heptose + Diphosphate in the cytosol. D-glycero-D-manno-hepose 1-phosphate adenyltransferase (EC 2.7.7.70), encoded by hldE [b3052].
- ADP-D-glycero-D-manno-heptose => ADP-L-glycero-D-manno-heptose in the cytosol. ADP-D-glycero-D-manno-heptose epimerase (EC 5.1.3.20), encoded by rfaD [b3619].